Lipopolysaccharide biosynthesis in Rhodobacter sphaeroides (strain KD131 / KCTC 12085)
Subsystem of Path2Models BMID000000140244, a genome-scale metabolic model of Rhodobacter sphaeroides (strain KD131 / KCTC 12085). It holds 12 reactions and 14 genes.
The model assigns no subsystems; reactions are grouped by the KEGG pathway of their KEGG reaction, so a group may be only a fragment of its pathway. Arrows are two-way because the pipeline did not curate directions.

1. R05146 (MNXR37169_i), EC 2.3.1.-
   (KDO)2-(lauroyl)-lipid IVA + holo-[acyl-carrier protein] <-> a dodecanoyl-[acp] + (KDO)2-lipid IVA  (intracellular)
   Genes: RSKD131_0536

2. CMP-3-deoxy-D-manno-oct-2-ulosonate:(KDO)-lipid IVA 3-deoxy-D-manno-oct-2-ulosonate transferase (MNXR3620_i), EC 2.4.99.13
   H(+) + CMP + (KDO)2-lipid IVA <-> (KDO)-lipid IVA + CMP-3-deoxy-D-manno-octulosonate  (intracellular)
   Genes: RSKD131_0709 or RSKD131_2852

3. CTP:3-deoxy-D-manno-octulosonate cytidylyltransferase (MNXR3174_i), EC 2.7.7.38
   H(+) + diphosphate(3-) + CMP-3-deoxy-D-manno-octulosonate <-> CTP(3-) + 3-deoxy-D-manno-octulosonate  (intracellular)
   Genes: RSKD131_2556 or MetaCyc_GH1P_2589_MONOMER

4. 3-Deoxy-D-manno-octulosonate-8-phosphate 8-phosphohydrolase (MNXR3175_i), EC 3.1.3.45
   phosphate + 3-deoxy-D-manno-octulosonate <-> 8-phosphonato-3-deoxy-D-manno-oct-2-ulosonate(3-) + H2O  (intracellular)

5. phosphoenolpyruvate:D-arabinose-5-phosphate C-(1-carboxyvinyl)transferase (phosphate-hydrolysing, 2-carboxy-2-oxoethyl-forming) (MNXR3176_i), EC 2.5.1.55, 4.1.2.16
   D-arabinose 5-phosphate + H2O + phosphoenolpyruvate <-> 8-phosphonato-3-deoxy-D-manno-oct-2-ulosonate(3-) + phosphate  (intracellular)
   Genes: MetaCyc_GH1P_4624_MONOMER

6. CMP-3-deoxy-D-manno-oct-2-ulosonate:lipid IVA 3-deoxy-D-manno-oct-2-ulosonate transferase (MNXR3619_i), EC 2.4.99.12
   H(+) + (KDO)-lipid IVA + CMP <-> lipid IVA(4-) + CMP-3-deoxy-D-manno-octulosonate  (intracellular)
   Genes: RSKD131_0709 or RSKD131_2852

7. ATP:2,3,2',3'-tetrakis(3-hydroxytetradecanoyl)-D-glucosaminyl-beta-D-1,6-glucosaminyl-alpha-phosphate 4-O'-phosphotransferase (MNXR5010_i), EC 2.7.1.130
   H(+) + lipid IVA(4-) + ADP <-> lipid A disaccharide + ATP  (intracellular)
   Genes: RSKD131_2853 or MetaCyc_GH1P_2893_MONOMER

8. UDP-2,3-bis(3-hydroxytetradecanoyl)glucosamine:2,3-bis-(3-hydroxytetradecanoyl)-alpha-D-glucosaminyl-1-phosphate 2,3-bis(3-hydroxytetradecanoyl)-glucosaminyltransferase (MNXR55674_i), EC 2.4.1.182
   H(+) + lipid A disaccharide + UDP <-> UDP-2,3-bis(3-hydroxytetradecanoyl)-D-glucosamine(2-) + lipid X(2-)  (intracellular)
   Genes: RSKD131_1033 or MetaCyc_GH1P_1042_MONOMER

9. UDP-2,3-bis[(3R)-3-hydroxymyristoyl]-alpha-D-glucosamine 2,3-bis[(3R)-3-hydroxymyristoyl]-beta-D-glucosaminyl 1-phosphate phosphohydrolase (MNXR5314_i), EC 3.6.1.54
   2 H(+) + lipid X(2-) + UMP(2-) <-> UDP-2,3-bis(3-hydroxytetradecanoyl)-D-glucosamine(2-) + H2O  (intracellular)

10. (3R)-3-hydroxymyristoyl-[acyl-carrier protein]:UDP-3-O-[(3R)-3-hydroxymyristoyl]-alpha-D-glucosamine N-acetyltransferase (MNXR36061_i), EC 2.3.1.191
   UDP-2,3-bis(3-hydroxytetradecanoyl)-D-glucosamine(2-) + holo-[acyl-carrier protein] <-> (3R)-3-Hydroxytetradecanoyl-[acyl-carrier protein] + UDP-3-O-[(3R)-3-hydroxytetradecanoyl]-D-glucosamine(1-)  (intracellular)
   Genes: RSKD131_1081

11. (R)-3-Hydroxytetradecanoly-[acyl-carrier-protein]:UDP-N-acetyl-glucosamine 3-O-(3-hydroxytetradecanoyl)transferase (MNXR36064_i), EC 2.3.1.129
   UDP-3-O-[(3R)-3-hydroxytetradecanoyl]-N-acetyl-alpha-D-glucosamine + holo-[acyl-carrier protein] <-> (3R)-3-Hydroxytetradecanoyl-[acyl-carrier protein] + UDP-N-acetyl-alpha-D-glucosamine(2-)  (intracellular)
   Genes: RSKD131_1031

12. UDP-3-O-[(3R)-3-hydroxymyristoyl]-N-acetylglucosamine amidohydrolase (MNXR56025_i), EC 3.5.1.108
   H2O + UDP-3-O-[(3R)-3-hydroxytetradecanoyl]-N-acetyl-alpha-D-glucosamine <-> UDP-3-O-[(3R)-3-hydroxytetradecanoyl]-D-glucosamine(1-) + acetate  (intracellular)
   Genes: RSKD131_0426 or MetaCyc_GH1P_431_MONOMER

Genes: RSKD131_2556, MetaCyc_GH1P_2589_MONOMER, RSKD131_2853, MetaCyc_GH1P_2893_MONOMER, RSKD131_1033, MetaCyc_GH1P_1042_MONOMER, RSKD131_0536, RSKD131_0709, RSKD131_2852, RSKD131_1081, RSKD131_0426, MetaCyc_GH1P_431_MONOMER, RSKD131_1031, MetaCyc_GH1P_4624_MONOMER